One subsystem of KBase model GCF_000812665.2, a genome-scale metabolic model of Falsihalocynthiibacter arcticus: 3 reactions and 2 genes.
The model file names no subsystems; reactions are grouped by the subsystem or pathway that their identifiers have in BiGG, VMH, KEGG or MetaCyc, so a group may be only a fragment of its pathway.

1. alanine racemase, EC 5.1.1.1
   L-Alanine <=> D-Alanine  (cytosol)
   Genes: RC74_RS19705

2. D-Alanine:2-oxoglutarate aminotransferase, EC 2.6.1.21
   2-Oxoglutarate + D-Alanine <=> Pyruvate + D-Glutamate  (cytosol)
   Genes: RC74_RS08515

3. D-AlanineD-Alanine ligase (ADP-forming), EC 6.3.2.4
   ATP + 2 D-Alanine => ADP + Phosphate + H+ + Ala-Ala  (cytosol)

Subsystem: D-Alanine metabolism